succinate to cytochrome bd oxidase electron transfer in an organism or community that the file does not name
Subsystem of GCA_030296915.1 (dienerlab/2026_strain_course), a genome-scale metabolic model of an organism or community that the file does not name. It holds 7 reactions.

1. fumarate reductase (rxn08527_c0), EC 1.3.5.1
   Fumarate + Menaquinol 8 -> Succinate + Menaquinone 8  (cytosol)

2. fumarate reductase complex (i.e. FRD, involved in anaerobic respiration, repressed in aerobic respiration) (rxn09272_c0), EC 1.3.5.1
   Succinate + Ubiquinone-8 -> Fumarate + Ubiquinol-8  (cytosol)

3. fumarate reductase (rxn08528_c0), EC 1.3.5.1
   Fumarate + 2-Demethylmenaquinol 8 -> Succinate + 2-Demethylmenaquinone 8  (cytosol)

4. Succinic dehydrogenase (rxn09417_c0), EC 1.3.5.1
   Succinate + Ubiquinone-6 -> Fumarate + Ubiquinol-6  (cytosol)

5. fumarate reductase (rxn10619_c0), EC 1.3.5.1
   Fumarate + Menaquinol6 -> Succinate + Menaquinone6  (cytosol)

6. succinate dehydrogenase (menaquinol 7:0 proton) (rxn13706_c0), EC 1.3.5.1
   Fumarate [cytosol] + mql7 [extracellular space] <-> Succinate [cytosol] + Menaquinone 7 [extracellular space]

7. succinate dehydrogenase (methylmenaquinol 7: 0proton) (rxn13707_c0), EC 1.3.5.1
   Fumarate [cytosol] + methymenaquinol 7 [extracellular space] -> Succinate [cytosol] + methylmenaquinone 7 [extracellular space]